Metabolic pathways - Moraxella ovis (part 3 of 6)
KEGG pathway moi01100
Organism: Moraxella ovis (Prokaryotes > Bacteria > other Gammaproteobacteria > Moraxella)
The steps and any description are KEGG's general ones. This genome's genes are matched to them by orthology.

## Serine biosynthesis, glycerate-3P => serine (module M00020, complete in this genome)
Step 1: 3-Phospho-D-glycerate <=> 3-Phosphonooxypyruvate. 3-Phospho-D-glycerate + NAD+ <=> 3-Phosphonooxypyruvate + NADH + H+ (R01513, EC 1.1.1.95). Catalysed by D-3-phosphoglycerate dehydrogenase / 2-oxoglutarate reductase: MOVS_08795.
Step 2: 3-Phosphonooxypyruvate <=> O-Phospho-L-serine. O-Phospho-L-serine + 2-Oxoglutarate <=> 3-Phosphonooxypyruvate + L-Glutamate (R04173, EC 2.6.1.52). Catalysed by phosphoserine aminotransferase: MOVS_04985.
Step 3: O-Phospho-L-serine <=> L-Serine. O-Phospho-L-serine + H2O <=> L-Serine + Orthophosphate (R00582, EC 3.1.3.3). Catalysed by phosphoserine phosphatase: MOVS_02685.

## Phenylalanine biosynthesis, chorismate => phenylpyruvate => phenylalanine (module M00024, complete in this genome)
Step 1: Chorismate <=> Prephenate (R01715, EC 5.4.99.5). Catalysed by chorismate mutase / prephenate dehydratase: MOVS_04725.
Step 2: Prephenate <=> Phenylpyruvate. Prephenate <=> Phenylpyruvate + H2O + CO2 (R01373, EC 4.2.1.51). Catalysed by chorismate mutase / prephenate dehydratase: MOVS_04725.
Step 3: Phenylpyruvate <=> L-Phenylalanine. L-Phenylalanine + 2-Oxoglutarate <=> Phenylpyruvate + L-Glutamate (R00694, EC 2.6.1.57, 2.6.1.9). Catalysed by histidinol-phosphate aminotransferase: MOVS_01045; aromatic-amino-acid transaminase: MOVS_00245.

## Tyrosine biosynthesis, chorismate => arogenate => tyrosine (module M00040, complete in this genome)
Step 1: Chorismate <=> Prephenate. Reaction R01715 (MOVS_04725), as in step 1 of module M00024.
Step 2: Prephenate <=> L-Arogenate. Oxaloacetate + L-Arogenate <=> L-Aspartate + Prephenate (R01731, EC 2.6.1.57). Catalysed by aromatic-amino-acid transaminase: MOVS_00245.
Step 3: L-Arogenate <=> L-Tyrosine. L-Arogenate + NAD+ <=> L-Tyrosine + CO2 + NADH + H+ (R00732, EC 1.3.1.43). Catalysed by cyclohexadieny/prephenate dehydrogenase / 3-phosphoshikimate 1-carboxyvinyltransferase: MOVS_04730.

## Proline biosynthesis, glutamate => proline (module M00015, complete in this genome)
Step 1: L-Glutamate <=> L-Glutamyl 5-phosphate. ATP + L-Glutamate <=> ADP + L-Glutamyl 5-phosphate (R00239, EC 2.7.2.11). Catalysed by glutamate 5-kinase: MOVS_03990.
Step 2: L-Glutamyl 5-phosphate <=> L-Glutamate 5-semialdehyde. L-Glutamate 5-semialdehyde + Orthophosphate + NADP+ <=> L-Glutamyl 5-phosphate + NADPH + H+ (R03313, EC 1.2.1.41). Catalysed by glutamate-5-semialdehyde dehydrogenase: MOVS_09865.
Step 3: L-Glutamate 5-semialdehyde <=> (S)-1-Pyrroline-5-carboxylate. L-Glutamate 5-semialdehyde <=> (S)-1-Pyrroline-5-carboxylate + H2O (R03314). Non-enzymatic.
Step 4: (S)-1-Pyrroline-5-carboxylate <=> L-Proline. L-Proline + NADP+ <=> (S)-1-Pyrroline-5-carboxylate + NADPH + H+ (R01251, EC 1.5.1.2). Catalysed by pyrroline-5-carboxylate reductase: MOVS_01080.

## Betaine biosynthesis, choline => betaine (module M00555, complete in this genome)
Step 1: Choline <=> Betaine aldehyde. Choline + Acceptor <=> Betaine aldehyde + Reduced acceptor (R01025, EC 1.1.99.1). Catalysed by choline dehydrogenase: MOVS_05635.
Step 2: Betaine aldehyde <=> Betaine. Betaine aldehyde + NAD+ + H2O <=> Betaine + NADH + 2 H+ (R02565, EC 1.2.1.8). Catalysed by betaine-aldehyde dehydrogenase: MOVS_05640. Alternatively: Betaine aldehyde + NADP+ + H2O <=> Betaine + NADPH + 2 H+ (R02566, EC 1.2.1.8). Catalysed by betaine-aldehyde dehydrogenase: MOVS_05640.

## Phosphatidylethanolamine (PE) biosynthesis, PA => PS => PE (module M00093, complete in this genome)
Step 1: Phosphatidate <=> CDP-diacylglycerol. CTP + Phosphatidate <=> Diphosphate + CDP-diacylglycerol (R01799, EC 2.7.7.41). Catalysed by phosphatidate cytidylyltransferase: MOVS_04070.
Step 2: CDP-diacylglycerol <=> Phosphatidylserine. CDP-diacylglycerol + L-Serine <=> CMP + Phosphatidylserine (R01800, EC 2.7.8.8). Catalysed by CDP-diacylglycerol---serine O-phosphatidyltransferase: MOVS_07905.
Step 3: Phosphatidylserine <=> Phosphatidylethanolamine. Phosphatidylserine <=> Phosphatidylethanolamine + CO2 (R02055, EC 4.1.1.65). Catalysed by phosphatidylserine decarboxylase: MOVS_09050.

## Arginine biosynthesis, ornithine => arginine (module M00844, complete in this genome)
Step 1: Carbamoyl phosphate + L-Ornithine <=> L-Citrulline. Carbamoyl phosphate + L-Ornithine <=> Orthophosphate + L-Citrulline (R01398, EC 2.1.3.3). Catalysed by ornithine carbamoyltransferase: MOVS_05680.
Step 2: L-Citrulline + L-Aspartate <=> N-(L-Arginino)succinate. ATP + L-Citrulline + L-Aspartate <=> AMP + Diphosphate + N-(L-Arginino)succinate (R01954, EC 6.3.4.5). Catalysed by argininosuccinate synthase: MOVS_07140.
Step 3: N-(L-Arginino)succinate <=> L-Arginine + Fumarate. N-(L-Arginino)succinate <=> Fumarate + L-Arginine (R01086, EC 4.3.2.1). Catalysed by argininosuccinate lyase: MOVS_10380.

## Cysteine biosynthesis, serine => cysteine (module M00021, complete in this genome)
Step 1: L-Serine <=> O-Acetyl-L-serine. L-Serine + Acetyl-CoA <=> O-Acetyl-L-serine + CoA (R00586, EC 2.3.1.30). Catalysed by serine O-acetyltransferase: MOVS_04200.
Step 2: O-Acetyl-L-serine + Hydrogen sulfide <=> L-Cysteine. O-Acetyl-L-serine + Hydrogen sulfide <=> L-Cysteine + Acetate (R00897, EC 2.5.1.47). Catalysed by cysteine synthase: MOVS_10075.

## Glutathione biosynthesis, glutamate => glutathione (module M00118, complete in this genome)
Step 1: L-Glutamate <=> gamma-L-Glutamyl-L-cysteine. ATP + L-Glutamate + L-Cysteine <=> ADP + Orthophosphate + gamma-L-Glutamyl-L-cysteine (R00894, EC 6.3.2.2). Catalysed by glutamate---cysteine ligase: MOVS_10355.
Step 2: gamma-L-Glutamyl-L-cysteine <=> Glutathione. ATP + gamma-L-Glutamyl-L-cysteine + Glycine <=> ADP + Orthophosphate + Glutathione (R00497, EC 6.3.2.3). Catalysed by glutathione synthase: MOVS_07855.

## Phosphate acetyltransferase-acetate kinase pathway, acetyl-CoA => acetate (module M00579, complete in this genome)
Step 1: Acetyl-CoA <=> Acetyl phosphate. Acetyl-CoA + Orthophosphate <=> CoA + Acetyl phosphate (R00230, EC 2.3.1.8). Catalysed by phosphate acetyltransferase: MOVS_08070.
Step 2: Acetyl phosphate <=> Acetate. ATP + Acetate <=> ADP + Acetyl phosphate (R00315, EC 2.7.2.1). Catalysed by acetate kinase: MOVS_08075.

## Proline degradation, proline => glutamate (module M00970, complete in this genome)
Step 1: L-Proline <=> (S)-1-Pyrroline-5-carboxylate. L-Proline + Quinone <=> (S)-1-Pyrroline-5-carboxylate + Hydroquinone (R01253, EC 1.5.5.2). Catalysed by RHH-type transcriptional regulator, proline utilization regulon repressor / proline dehydrogenase / delta 1-pyrroline-5-carboxylate dehydrogenase: MOVS_05695.
Step 2: (S)-1-Pyrroline-5-carboxylate <=> L-Glutamate 5-semialdehyde. L-Glutamate 5-semialdehyde <=> (S)-1-Pyrroline-5-carboxylate + H2O (R03314). Non-enzymatic.
Step 3: L-Glutamate 5-semialdehyde <=> L-Glutamate. L-Glutamate 5-semialdehyde + NADP+ + H2O <=> L-Glutamate + NADPH + H+ (R13148, EC 1.2.1.88). Catalysed by RHH-type transcriptional regulator, proline utilization regulon repressor / proline dehydrogenase / delta 1-pyrroline-5-carboxylate dehydrogenase: MOVS_05695.

## beta-Oxidation (module M00087, partly present)
Step 1: Palmitoyl-CoA <=> trans-Hexadec-2-enoyl-CoA. Reaction R01279. No gene is listed for this step.
Step 2: trans-Hexadec-2-enoyl-CoA <=> (S)-3-Hydroxyhexadecanoyl-CoA. (S)-3-Hydroxyhexadecanoyl-CoA <=> trans-Hexadec-2-enoyl-CoA + H2O (R04738, EC 4.2.1.17). Catalysed by 3-hydroxyacyl-CoA dehydrogenase / enoyl-CoA hydratase / 3-hydroxybutyryl-CoA epimerase / enoyl-CoA isomerase: fadB (MOVS_00455).
Step 3: (S)-3-Hydroxyhexadecanoyl-CoA <=> 3-Oxopalmitoyl-CoA. (S)-3-Hydroxyhexadecanoyl-CoA + NAD+ <=> 3-Oxopalmitoyl-CoA + NADH + H+ (R04737, EC 1.1.1.35). Catalysed by 3-hydroxyacyl-CoA dehydrogenase / enoyl-CoA hydratase / 3-hydroxybutyryl-CoA epimerase / enoyl-CoA isomerase: fadB.
Step 4: 3-Oxopalmitoyl-CoA <=> Tetradecanoyl-CoA + Acetyl-CoA. Tetradecanoyl-CoA + Acetyl-CoA <=> CoA + 3-Oxopalmitoyl-CoA (R03991, EC 2.3.1.16). Catalysed by acetyl-CoA acyltransferase: fadA (MOVS_00460).
Step 5: Tetradecanoyl-CoA <=> trans-Tetradec-2-enoyl-CoA. Reaction R03990. No gene is listed for this step.
Step 6: trans-Tetradec-2-enoyl-CoA <=> (S)-3-Hydroxytetradecanoyl-CoA. (S)-3-Hydroxytetradecanoyl-CoA <=> trans-Tetradec-2-enoyl-CoA + H2O (R04740, EC 4.2.1.17). Catalysed by 3-hydroxyacyl-CoA dehydrogenase / enoyl-CoA hydratase / 3-hydroxybutyryl-CoA epimerase / enoyl-CoA isomerase: fadB.
Step 7: (S)-3-Hydroxytetradecanoyl-CoA <=> 3-Oxotetradecanoyl-CoA. (S)-3-Hydroxytetradecanoyl-CoA + NAD+ <=> 3-Oxotetradecanoyl-CoA + NADH (R04739, EC 1.1.1.35). Catalysed by 3-hydroxyacyl-CoA dehydrogenase / enoyl-CoA hydratase / 3-hydroxybutyryl-CoA epimerase / enoyl-CoA isomerase: fadB.
Step 8: 3-Oxotetradecanoyl-CoA <=> Lauroyl-CoA + Acetyl-CoA. Lauroyl-CoA + Acetyl-CoA <=> CoA + 3-Oxotetradecanoyl-CoA (R03858, EC 2.3.1.16). Catalysed by acetyl-CoA acyltransferase: fadA.
Step 9: Lauroyl-CoA <=> 2-trans-Dodecenoyl-CoA. Reaction R03857. No gene is listed for this step.
Step 10: 2-trans-Dodecenoyl-CoA <=> (S)-3-Hydroxydodecanoyl-CoA. (S)-3-Hydroxydodecanoyl-CoA <=> 2-trans-Dodecenoyl-CoA + H2O (R04170, EC 4.2.1.17). Catalysed by 3-hydroxyacyl-CoA dehydrogenase / enoyl-CoA hydratase / 3-hydroxybutyryl-CoA epimerase / enoyl-CoA isomerase: fadB.
Step 11: (S)-3-Hydroxydodecanoyl-CoA <=> 3-Oxododecanoyl-CoA. (S)-3-Hydroxydodecanoyl-CoA + NAD+ <=> 3-Oxododecanoyl-CoA + NADH + H+ (R04741, EC 1.1.1.35). Catalysed by 3-hydroxyacyl-CoA dehydrogenase / enoyl-CoA hydratase / 3-hydroxybutyryl-CoA epimerase / enoyl-CoA isomerase: fadB.
Step 12: 3-Oxododecanoyl-CoA <=> Decanoyl-CoA + Acetyl-CoA. Decanoyl-CoA + Acetyl-CoA <=> CoA + 3-Oxododecanoyl-CoA (R04742, EC 2.3.1.16). Catalysed by acetyl-CoA acyltransferase: fadA.
Step 13: Decanoyl-CoA <=> trans-Dec-2-enoyl-CoA. Reaction R04754. No gene is listed for this step.
Step 14: trans-Dec-2-enoyl-CoA <=> (S)-Hydroxydecanoyl-CoA. (S)-Hydroxydecanoyl-CoA <=> trans-Dec-2-enoyl-CoA + H2O (R04744, EC 4.2.1.17). Catalysed by 3-hydroxyacyl-CoA dehydrogenase / enoyl-CoA hydratase / 3-hydroxybutyryl-CoA epimerase / enoyl-CoA isomerase: fadB.
Step 15: (S)-Hydroxydecanoyl-CoA <=> 3-Oxodecanoyl-CoA. Reaction R04743. No gene is listed for this step.
Step 16: 3-Oxodecanoyl-CoA <=> Octanoyl-CoA + Acetyl-CoA. Octanoyl-CoA + Acetyl-CoA <=> CoA + 3-Oxodecanoyl-CoA (R03778, EC 2.3.1.16). Catalysed by acetyl-CoA acyltransferase: fadA.
Step 17: Octanoyl-CoA <=> trans-Oct-2-enoyl-CoA. Reaction R03777. No gene is listed for this step.
Step 18: trans-Oct-2-enoyl-CoA <=> (S)-3-Hydroxyoctanoyl-CoA. (S)-3-Hydroxyoctanoyl-CoA <=> trans-Oct-2-enoyl-CoA + H2O (R04746, EC 4.2.1.17). Catalysed by 3-hydroxyacyl-CoA dehydrogenase / enoyl-CoA hydratase / 3-hydroxybutyryl-CoA epimerase / enoyl-CoA isomerase: fadB.
Step 19: (S)-3-Hydroxyoctanoyl-CoA <=> 3-Oxooctanoyl-CoA. (S)-3-Hydroxyoctanoyl-CoA + NAD+ <=> 3-Oxooctanoyl-CoA + NADH + H+ (R04745, EC 1.1.1.35). Catalysed by 3-hydroxyacyl-CoA dehydrogenase / enoyl-CoA hydratase / 3-hydroxybutyryl-CoA epimerase / enoyl-CoA isomerase: fadB.
Step 20: 3-Oxooctanoyl-CoA <=> Hexanoyl-CoA + Acetyl-CoA. Hexanoyl-CoA + Acetyl-CoA <=> CoA + 3-Oxooctanoyl-CoA (R04747, EC 2.3.1.16). Catalysed by acetyl-CoA acyltransferase: fadA.
Step 21: Hexanoyl-CoA <=> trans-Hex-2-enoyl-CoA. Reaction R04751. No gene is listed for this step.
Step 22: trans-Hex-2-enoyl-CoA <=> (S)-Hydroxyhexanoyl-CoA. (S)-Hydroxyhexanoyl-CoA <=> trans-Hex-2-enoyl-CoA + H2O (R04749, EC 4.2.1.17). Catalysed by 3-hydroxyacyl-CoA dehydrogenase / enoyl-CoA hydratase / 3-hydroxybutyryl-CoA epimerase / enoyl-CoA isomerase: fadB.
Step 23: (S)-Hydroxyhexanoyl-CoA <=> 3-Oxohexanoyl-CoA. (S)-Hydroxyhexanoyl-CoA + NAD+ <=> 3-Oxohexanoyl-CoA + NADH + H+ (R04748, EC 1.1.1.35). Catalysed by 3-hydroxyacyl-CoA dehydrogenase / enoyl-CoA hydratase / 3-hydroxybutyryl-CoA epimerase / enoyl-CoA isomerase: fadB.
Step 24: 3-Oxohexanoyl-CoA <=> Butanoyl-CoA + Acetyl-CoA. Acetyl-CoA + Butanoyl-CoA <=> CoA + 3-Oxohexanoyl-CoA (R01177, EC 2.3.1.16, 2.3.1.9). Catalysed by acetyl-CoA C-acetyltransferase: MOVS_03830; acetyl-CoA acyltransferase: fadA.
Step 25: Butanoyl-CoA <=> Crotonoyl-CoA. Reaction R01175. No gene is listed for this step.
Step 26: Crotonoyl-CoA <=> (S)-3-Hydroxybutanoyl-CoA. (S)-3-Hydroxybutanoyl-CoA <=> Crotonoyl-CoA + H2O (R03026, EC 4.2.1.17). Catalysed by 3-hydroxyacyl-CoA dehydrogenase / enoyl-CoA hydratase / 3-hydroxybutyryl-CoA epimerase / enoyl-CoA isomerase: fadB.
Step 27: (S)-3-Hydroxybutanoyl-CoA <=> Acetoacetyl-CoA. (S)-3-Hydroxybutanoyl-CoA + NAD+ <=> Acetoacetyl-CoA + NADH + H+ (R01975, EC 1.1.1.35). Catalysed by 3-hydroxyacyl-CoA dehydrogenase / enoyl-CoA hydratase / 3-hydroxybutyryl-CoA epimerase / enoyl-CoA isomerase: fadB.
Step 28: Acetoacetyl-CoA <=> Acetyl-CoA. 2 Acetyl-CoA <=> CoA + Acetoacetyl-CoA (R00238, EC 2.3.1.16, 2.3.1.9). Catalysed by acetyl-CoA C-acetyltransferase: MOVS_03830; acetyl-CoA acyltransferase: fadA.

## Tetrahydrofolate biosynthesis, GTP => THF (module M00126, partly present)
Step 1: GTP <=> Formamidopyrimidine nucleoside triphosphate. Reaction R00428 (MOVS_05995), as in step 1 of module M00988.
Step 2: Formamidopyrimidine nucleoside triphosphate <=> 2,5-Diaminopyrimidine nucleoside triphosphate. Reaction R05046 (MOVS_05995), as in step 2 of module M00988.
Step 3: 2,5-Diaminopyrimidine nucleoside triphosphate <=> 2,5-Diamino-6-(5'-triphosphoryl-3',4'-trihydroxy-2'-oxopentyl)-amino-4-oxopyrimidine. Reaction R05048 (MOVS_05995), as in step 3 of module M00988.
Step 4: 2,5-Diamino-6-(5'-triphosphoryl-3',4'-trihydroxy-2'-oxopentyl)-amino-4-oxopyrimidine <=> 7,8-Dihydroneopterin 3'-triphosphate. Reaction R04639 (MOVS_05995), as in step 4 of module M00988.
Step 5: 7,8-Dihydroneopterin 3'-triphosphate <=> Dihydroneopterin phosphate. Reaction R04638. No gene is listed for this step.
Step 6: Dihydroneopterin phosphate <=> 7,8-Dihydroneopterin. Reaction R04621. No gene is listed for this step.
Step 7: 7,8-Dihydroneopterin <=> 6-(Hydroxymethyl)-7,8-dihydropterin. 7,8-Dihydroneopterin <=> Glycolaldehyde + 6-(Hydroxymethyl)-7,8-dihydropterin (R03504, EC 4.1.2.25). Catalysed by 7,8-dihydroneopterin aldolase/epimerase/oxygenase: MOVS_04740.
Step 8: 6-(Hydroxymethyl)-7,8-dihydropterin <=> 6-Hydroxymethyl-7,8-dihydropterin diphosphate. ATP + 6-(Hydroxymethyl)-7,8-dihydropterin <=> AMP + 6-Hydroxymethyl-7,8-dihydropterin diphosphate (R03503, EC 2.7.6.3). Catalysed by 2-amino-4-hydroxy-6-hydroxymethyldihydropteridine diphosphokinase: MOVS_04745, MOVS_10055.
Step 9: From the product of step 7: 6-(Hydroxymethyl)-7,8-dihydropterin <=> Dihydropteroate. 6-(Hydroxymethyl)-7,8-dihydropterin + 4-Aminobenzoate <=> Dihydropteroate + H2O (R03066, EC 2.5.1.15). Catalysed by dihydropteroate synthase: folP (MOVS_06905).
Step 10: From the product of step 8: 6-Hydroxymethyl-7,8-dihydropterin diphosphate <=> Dihydropteroate. 6-Hydroxymethyl-7,8-dihydropterin diphosphate + 4-Aminobenzoate <=> Diphosphate + Dihydropteroate (R03067, EC 2.5.1.15). Catalysed by dihydropteroate synthase: folP.
Step 11: Dihydropteroate <=> Dihydrofolate. ATP + Dihydropteroate + L-Glutamate <=> ADP + Orthophosphate + Dihydrofolate (R02237, EC 6.3.2.12, 6.3.2.17). Catalysed by dihydrofolate synthase / folylpolyglutamate synthase: MOVS_02985.
Step 12: Dihydrofolate <=> Tetrahydrofolate. Tetrahydrofolate + NAD+ <=> Dihydrofolate + NADH + H+ (R00936, EC 1.5.1.3). Catalysed by dihydrofolate reductase: MOVS_02015. Alternatively: Tetrahydrofolate + NADP+ <=> Dihydrofolate + NADPH + H+ (R00939, EC 1.5.1.3). Catalysed by dihydrofolate reductase: MOVS_02015.

## Heme biosynthesis, plants and bacteria, glutamate => heme (module M00121, partly present)
Step 1: L-Glutamate <=> L-Glutamyl-tRNA(Glu). tRNA(Glu) + L-Glutamate + ATP <=> L-Glutamyl-tRNA(Glu) + Diphosphate + AMP (R05578, EC 6.1.1.17). Catalysed by glutamyl-tRNA synthetase: MOVS_00960.
Step 2: L-Glutamyl-tRNA(Glu) <=> (S)-4-Amino-5-oxopentanoate. L-Glutamyl-tRNA(Glu) + NADPH + H+ <=> (S)-4-Amino-5-oxopentanoate + tRNA(Glu) + NADP+ (R04109, EC 1.2.1.70). Catalysed by glutamyl-tRNA reductase: MOVS_01170.
Step 3: (S)-4-Amino-5-oxopentanoate <=> 5-Aminolevulinate. 5-Aminolevulinate <=> (S)-4-Amino-5-oxopentanoate (R02272, EC 5.4.3.8). Catalysed by glutamate-1-semialdehyde 2,1-aminomutase: MOVS_09015.
Step 4: 5-Aminolevulinate <=> Porphobilinogen. 2 5-Aminolevulinate <=> Porphobilinogen + 2 H2O (R00036, EC 4.2.1.24). Catalysed by porphobilinogen synthase: MOVS_07540.
Step 5: Porphobilinogen <=> Hydroxymethylbilane. 4 Porphobilinogen + H2O <=> Hydroxymethylbilane + 4 Ammonia (R00084, EC 2.5.1.61). Catalysed by hydroxymethylbilane synthase: MOVS_10390.
Step 6: Hydroxymethylbilane <=> Uroporphyrinogen III. Reaction R03165. No gene is listed for this step.
Step 7: Uroporphyrinogen III <=> Coproporphyrinogen III. Uroporphyrinogen III <=> Coproporphyrinogen III + 4 CO2 (R03197, EC 4.1.1.37). Catalysed by uroporphyrinogen decarboxylase: MOVS_03995.
Step 8: Coproporphyrinogen III <=> Protoporphyrinogen IX. Coproporphyrinogen III + Oxygen <=> Protoporphyrinogen IX + 2 CO2 + 2 H2O (R03220, EC 1.3.3.3). Catalysed by coproporphyrinogen III oxidase: MOVS_03030. Alternatively: Coproporphyrinogen III + 2 S-Adenosyl-L-methionine <=> Protoporphyrinogen IX + 2 CO2 + 2 L-Methionine + 2 5'-Deoxyadenosine (R06895, EC 1.3.98.3). Catalysed by oxygen-independent coproporphyrinogen III oxidase: MOVS_01115.
Step 9: Protoporphyrinogen IX <=> Protoporphyrin. Protoporphyrinogen IX + 3 Acceptor <=> Protoporphyrin + 3 Reduced acceptor (R12605, EC 1.3.99.-). Catalysed by protoporphyrinogen IX oxidase: MOVS_02665.
Step 10: Protoporphyrin <=> Heme. Protoporphyrin + Fe2+ <=> Heme + 2 H+ (R00310, EC 4.98.1.1). Catalysed by protoporphyrin/coproporphyrin ferrochelatase: hemH (MOVS_07610).

## Pimeloyl-ACP biosynthesis, BioC-BioH pathway, malonyl-ACP => pimeloyl-ACP (module M00572, partly present)
Step 1: Malonyl-[acyl-carrier protein] <=> Malonyl-[acp] methyl ester. S-Adenosyl-L-methionine + Malonyl-[acyl-carrier protein] <=> S-Adenosyl-L-homocysteine + Malonyl-[acp] methyl ester (R09543, EC 2.1.1.197). Catalysed by malonyl-CoA O-methyltransferase: MOVS_00865.
Step 2: Malonyl-[acp] methyl ester <=> 3-Ketoglutaryl-[acp] methyl ester. Malonyl-[acp] methyl ester + Malonyl-[acyl-carrier protein] <=> 3-Ketoglutaryl-[acp] methyl ester + CO2 + Acyl-carrier protein (R10115, EC 2.3.1.179, 2.3.1.41). Catalysed by 3-oxoacyl-[acyl-carrier-protein] synthase I: MOVS_08730; 3-oxoacyl-[acyl-carrier-protein] synthase II: MOVS_00070.
Step 3: 3-Ketoglutaryl-[acp] methyl ester <=> 3-Hydroxyglutaryl-[acp] methyl ester. 3-Ketoglutaryl-[acp] methyl ester + NADPH + H+ <=> 3-Hydroxyglutaryl-[acp] methyl ester + NADP+ (R10116, EC 1.1.1.100). Catalysed by 3-oxoacyl-[acyl-carrier protein] reductase: fabG.
Step 4: 3-Hydroxyglutaryl-[acp] methyl ester <=> Enoylglutaryl-[acp] methyl ester. 3-Hydroxyglutaryl-[acp] methyl ester <=> Enoylglutaryl-[acp] methyl ester + H2O (R10117, EC 4.2.1.59). Catalysed by 3-hydroxyacyl-[acyl-carrier-protein] dehydratase: MOVS_04095.
Step 5: Enoylglutaryl-[acp] methyl ester <=> Glutaryl-[acp] methyl ester. Enoylglutaryl-[acp] methyl ester + NADPH + H+ <=> Glutaryl-[acp] methyl ester + NADP+ (R10118, EC 1.3.1.10). Catalysed by enoyl-[acyl-carrier protein] reductase I: MOVS_04000.
Step 6: Glutaryl-[acp] methyl ester <=> 3-Ketopimeloyl-[acp] methyl ester. Glutaryl-[acp] methyl ester + Malonyl-[acyl-carrier protein] <=> 3-Ketopimeloyl-[acp] methyl ester + CO2 + Acyl-carrier protein (R10119, EC 2.3.1.179, 2.3.1.41). Catalysed by 3-oxoacyl-[acyl-carrier-protein] synthase I: MOVS_08730; 3-oxoacyl-[acyl-carrier-protein] synthase II: MOVS_00070.
Step 7: 3-Ketopimeloyl-[acp] methyl ester <=> 3-Hydroxypimeloyl-[acp] methyl ester. 3-Ketopimeloyl-[acp] methyl ester + NADPH + H+ <=> 3-Hydroxypimeloyl-[acp] methyl ester + NADP+ (R10120, EC 1.1.1.100). Catalysed by 3-oxoacyl-[acyl-carrier protein] reductase: fabG.
Step 8: 3-Hydroxypimeloyl-[acp] methyl ester <=> Enoylpimeloyl-[acp] methyl ester. 3-Hydroxypimeloyl-[acp] methyl ester <=> Enoylpimeloyl-[acp] methyl ester + H2O (R10121, EC 4.2.1.59). Catalysed by 3-hydroxyacyl-[acyl-carrier-protein] dehydratase: MOVS_04095.
Step 9: Enoylpimeloyl-[acp] methyl ester <=> Pimeloyl-[acyl-carrier protein] methyl ester. Enoylpimeloyl-[acp] methyl ester + NADPH + H+ <=> Pimeloyl-[acyl-carrier protein] methyl ester + NADP+ (R10122, EC 1.3.1.10). Catalysed by enoyl-[acyl-carrier protein] reductase I: MOVS_04000.
Step 10: Pimeloyl-[acyl-carrier protein] methyl ester <=> Pimeloyl-[acyl-carrier protein]. Reaction R09725. No gene is listed for this step.

## Riboflavin biosynthesis, plants and bacteria, GTP => riboflavin/FMN/FAD (module M00125, partly present)
Step 1: GTP <=> 2,5-Diamino-6-(5-phospho-D-ribosylamino)pyrimidin-4(3H)-one. GTP + 4 H2O <=> Formate + 2,5-Diamino-6-(5-phospho-D-ribosylamino)pyrimidin-4(3H)-one + 2 Orthophosphate (R00425, EC 3.5.4.25). Catalysed by GTP cyclohydrolase II: MOVS_03035; 3,4-dihydroxy 2-butanone 4-phosphate synthase / GTP cyclohydrolase II: MOVS_10595.
Step 2: 2,5-Diamino-6-(5-phospho-D-ribosylamino)pyrimidin-4(3H)-one <=> 5-Amino-6-(5'-phosphoribosylamino)uracil. 2,5-Diamino-6-(5-phospho-D-ribosylamino)pyrimidin-4(3H)-one + H2O <=> 5-Amino-6-(5'-phosphoribosylamino)uracil + Ammonia (R03459, EC 3.5.4.26). Catalysed by diaminohydroxyphosphoribosylaminopyrimidine deaminase / 5-amino-6-(5-phosphoribosylamino)uracil reductase: MOVS_10635.
Step 3: 5-Amino-6-(5'-phosphoribosylamino)uracil <=> 5-Amino-6-(5'-phospho-D-ribitylamino)uracil. 5-Amino-6-(5'-phospho-D-ribitylamino)uracil + NADP+ <=> 5-Amino-6-(5'-phosphoribosylamino)uracil + NADPH + H+ (R03458, EC 1.1.1.193). Catalysed by diaminohydroxyphosphoribosylaminopyrimidine deaminase / 5-amino-6-(5-phosphoribosylamino)uracil reductase: MOVS_10635.
Step 4: 5-Amino-6-(5'-phospho-D-ribitylamino)uracil <=> 5-Amino-6-(1-D-ribitylamino)uracil. Reaction R07280. No gene is listed for this step.
Step 5: New starting compound: D-Ribulose 5-phosphate <=> L-3,4-Dihydroxybutan-2-one 4-phosphate. D-Ribulose 5-phosphate <=> L-3,4-Dihydroxybutan-2-one 4-phosphate + Formate (R07281, EC 4.1.99.12). Catalysed by 3,4-dihydroxy 2-butanone 4-phosphate synthase / GTP cyclohydrolase II: MOVS_10595.
Step 6: 5-Amino-6-(1-D-ribitylamino)uracil + L-3,4-Dihydroxybutan-2-one 4-phosphate <=> 6,7-Dimethyl-8-(D-ribityl)lumazine. 5-Amino-6-(1-D-ribitylamino)uracil + L-3,4-Dihydroxybutan-2-one 4-phosphate <=> 6,7-Dimethyl-8-(D-ribityl)lumazine + 2 H2O + Orthophosphate (R04457, EC 2.5.1.78). Catalysed by 6,7-dimethyl-8-ribityllumazine synthase: MOVS_00840.
Step 7: 6,7-Dimethyl-8-(D-ribityl)lumazine <=> Riboflavin. 2 6,7-Dimethyl-8-(D-ribityl)lumazine <=> Riboflavin + 5-Amino-6-(1-D-ribitylamino)uracil (R00066, EC 2.5.1.9). Catalysed by riboflavin synthase: MOVS_10630.
Step 8: Riboflavin <=> FMN. ATP + Riboflavin <=> ADP + FMN (R00549, EC 2.7.1.26). Catalysed by riboflavin kinase / FMN adenylyltransferase: MOVS_07360.
Step 9: FMN <=> FAD. ATP + FMN <=> Diphosphate + FAD (R00161, EC 2.7.7.2). Catalysed by riboflavin kinase / FMN adenylyltransferase: MOVS_07360.

## C5 isoprenoid biosynthesis, non-mevalonate pathway (module M00096, partly present)
Step 1: D-Glyceraldehyde 3-phosphate + Pyruvate <=> 1-Deoxy-D-xylulose 5-phosphate. Pyruvate + D-Glyceraldehyde 3-phosphate <=> 1-Deoxy-D-xylulose 5-phosphate + CO2 (R05636, EC 2.2.1.7). Catalysed by 1-deoxy-D-xylulose-5-phosphate synthase: MOVS_03040.
Step 2: 1-Deoxy-D-xylulose 5-phosphate <=> 2-C-Methyl-D-erythritol 4-phosphate. 2-C-Methyl-D-erythritol 4-phosphate + NADP+ <=> 1-Deoxy-D-xylulose 5-phosphate + NADPH + H+ (R05688, EC 1.1.1.267). Catalysed by 1-deoxy-D-xylulose-5-phosphate reductoisomerase: MOVS_04075.
Step 3: 2-C-Methyl-D-erythritol 4-phosphate <=> 4-(Cytidine 5'-diphospho)-2-C-methyl-D-erythritol. 2-C-Methyl-D-erythritol 4-phosphate + CTP <=> 4-(Cytidine 5'-diphospho)-2-C-methyl-D-erythritol + Diphosphate (R05633, EC 2.7.7.60). Catalysed by 2-C-methyl-D-erythritol 4-phosphate cytidylyltransferase: MOVS_03110.
Step 4: 4-(Cytidine 5'-diphospho)-2-C-methyl-D-erythritol <=> 2-Phospho-4-(cytidine 5'-diphospho)-2-C-methyl-D-erythritol. 4-(Cytidine 5'-diphospho)-2-C-methyl-D-erythritol + ATP <=> 2-Phospho-4-(cytidine 5'-diphospho)-2-C-methyl-D-erythritol + ADP (R05634, EC 2.7.1.148). Catalysed by 4-diphosphocytidyl-2-C-methyl-D-erythritol kinase: MOVS_01155.
Step 5: 2-Phospho-4-(cytidine 5'-diphospho)-2-C-methyl-D-erythritol <=> 2-C-Methyl-D-erythritol 2,4-cyclodiphosphate. 2-Phospho-4-(cytidine 5'-diphospho)-2-C-methyl-D-erythritol <=> 2-C-Methyl-D-erythritol 2,4-cyclodiphosphate + CMP (R05637, EC 4.6.1.12). Catalysed by 2-C-methyl-D-erythritol 2,4-cyclodiphosphate synthase: ispF (MOVS_04320).
Step 6: 2-C-Methyl-D-erythritol 2,4-cyclodiphosphate <=> 1-Hydroxy-2-methyl-2-butenyl 4-diphosphate. 2-C-Methyl-D-erythritol 2,4-cyclodiphosphate + 2 Reduced ferredoxin <=> 1-Hydroxy-2-methyl-2-butenyl 4-diphosphate + H2O + 2 Oxidized ferredoxin (R08689, EC 1.17.7.1). Catalysed by (E)-4-hydroxy-3-methylbut-2-enyl-diphosphate synthase: MOVS_06640. Alternatively: 1-Hydroxy-2-methyl-2-butenyl 4-diphosphate + H2O + Oxidized flavodoxin <=> 2-C-Methyl-D-erythritol 2,4-cyclodiphosphate + Reduced flavodoxin (R10859, EC 1.17.7.3). Catalysed by (E)-4-hydroxy-3-methylbut-2-enyl-diphosphate synthase: MOVS_06640.
Step 7: 1-Hydroxy-2-methyl-2-butenyl 4-diphosphate <=> Isopentenyl diphosphate. 1-Hydroxy-2-methyl-2-butenyl 4-diphosphate + 2 Reduced ferredoxin + 2 H+ <=> Isopentenyl diphosphate + 2 Oxidized ferredoxin + H2O (R05884, EC 1.17.7.4). Catalysed by 4-hydroxy-3-methylbut-2-en-1-yl diphosphate reductase: ispH (MOVS_03555).
Step 8: Isopentenyl diphosphate <=> Dimethylallyl diphosphate. Reaction R01123. No gene is listed for this step.

## KDO2-lipid A biosynthesis, Raetz pathway, LpxL-LpxM type (module M00060, partly present)
Step 1: UDP-N-acetyl-alpha-D-glucosamine <=> UDP-3-O-(3-hydroxytetradecanoyl)-N-acetylglucosamine. (3R)-3-Hydroxytetradecanoyl-[acyl-carrier protein] + UDP-N-acetyl-alpha-D-glucosamine <=> Acyl-carrier protein + UDP-3-O-(3-hydroxytetradecanoyl)-N-acetylglucosamine (R04567, EC 2.3.1.129). Catalysed by UDP-N-acetylglucosamine acyltransferase: MOVS_04100.
Step 2: UDP-3-O-(3-hydroxytetradecanoyl)-N-acetylglucosamine <=> UDP-3-O-(3-hydroxytetradecanoyl)-D-glucosamine. UDP-3-O-(3-hydroxytetradecanoyl)-N-acetylglucosamine + H2O <=> UDP-3-O-(3-hydroxytetradecanoyl)-D-glucosamine + Acetate (R04587, EC 3.5.1.108). Catalysed by UDP-3-O-[3-hydroxymyristoyl] N-acetylglucosamine deacetylase: MOVS_02330.
Step 3: UDP-3-O-(3-hydroxytetradecanoyl)-D-glucosamine <=> UDP-2,3-bis(3-hydroxytetradecanoyl)glucosamine. UDP-3-O-(3-hydroxytetradecanoyl)-D-glucosamine + (3R)-3-Hydroxytetradecanoyl-[acyl-carrier protein] <=> UDP-2,3-bis(3-hydroxytetradecanoyl)glucosamine + Acyl-carrier protein (R04550, EC 2.3.1.191). Catalysed by UDP-3-O-[3-hydroxymyristoyl] glucosamine N-acyltransferase: MOVS_04090.
Step 4: UDP-2,3-bis(3-hydroxytetradecanoyl)glucosamine <=> Lipid X. Reaction R04549. No gene is listed for this step.
Step 5: UDP-2,3-bis(3-hydroxytetradecanoyl)glucosamine + Lipid X <=> Lipid A disaccharide. UDP-2,3-bis(3-hydroxytetradecanoyl)glucosamine + Lipid X <=> UDP + Lipid A disaccharide (R04606, EC 2.4.1.182). Catalysed by lipid-A-disaccharide synthase: MOVS_06560.
Step 6: Lipid A disaccharide <=> 2,3,2'3'-Tetrakis(3-hydroxytetradecanoyl)-D-glucosaminyl-1,6-beta-D-glucosamine 1,4'-bisphosphate. ATP + Lipid A disaccharide <=> ADP + 2,3,2'3'-Tetrakis(3-hydroxytetradecanoyl)-D-glucosaminyl-1,6-beta-D-glucosamine 1,4'-bisphosphate (R04657, EC 2.7.1.130). Catalysed by tetraacyldisaccharide 4'-kinase: MOVS_06325.
Step 7: 2,3,2'3'-Tetrakis(3-hydroxytetradecanoyl)-D-glucosaminyl-1,6-beta-D-glucosamine 1,4'-bisphosphate <=> 3-Deoxy-D-manno-octulosonyl-lipid IV(A). 2,3,2'3'-Tetrakis(3-hydroxytetradecanoyl)-D-glucosaminyl-1,6-beta-D-glucosamine 1,4'-bisphosphate + CMP-3-deoxy-D-manno-octulosonate <=> 3-Deoxy-D-manno-octulosonyl-lipid IV(A) + CMP (R04658, EC 2.4.99.12). Catalysed by 3-deoxy-D-manno-octulosonic-acid transferase: MOVS_07475.
Step 8: 3-Deoxy-D-manno-octulosonyl-lipid IV(A) <=> KDO2-lipid IVA. 3-Deoxy-D-manno-octulosonyl-lipid IV(A) + CMP-3-deoxy-D-manno-octulosonate <=> KDO2-lipid IVA + CMP (R05074, EC 2.4.99.13). Catalysed by 3-deoxy-D-manno-octulosonic-acid transferase: MOVS_07475.
Step 9: KDO2-lipid IVA <=> Lauroyl-KDO2-lipid IV(A). Reaction R05146. No gene is listed for this step.
Step 10: Lauroyl-KDO2-lipid IV(A) <=> KDO2-lipid A. Reaction R05075. No gene is listed for this step.

## Pentose phosphate pathway (Pentose phosphate cycle) (module M00004, partly present)
Step 1: beta-D-Glucose 6-phosphate <=> D-Glucono-1,5-lactone 6-phosphate. Reaction R02736 or R10907. No gene is listed for this step.
Step 2: D-Glucono-1,5-lactone 6-phosphate <=> 6-Phospho-D-gluconate. Reaction R02035. No gene is listed for this step.
Step 3: 6-Phospho-D-gluconate <=> D-Ribulose 5-phosphate. Reaction R01528 or R10221. No gene is listed for this step.
